One subsystem of GCF_964242285.1 (pascalaldo/bigg_models_data), a genome-scale metabolic model of an organism or community that the file does not name: 6 reactions and 25 genes.
The model file names no subsystems; reactions are grouped by the subsystem or pathway that their identifiers have in BiGG, VMH, KEGG or MetaCyc, so a group may be only a fragment of its pathway.

1. CELLBpts_2
   Cellobiose [extracellular space] + 2 H+ [cytosol] + Phosphoenolpyruvate [cytosol] -> Cellobiose 6 phosphate C12H21O14P [cytosol] + Pyruvate [cytosol]
   Genes: CLOINNGCF_964242285_06265 or CLOINNGCF_964242285_18295 or (CLOINNGCF_964242285_05155 and CLOINNGCF_964242285_06265 and CLOINNGCF_964242285_06270) or (CLOINNGCF_964242285_06330 and CLOINNGCF_964242285_06370 and CLOINNGCF_964242285_13780) or (CLOINNGCF_964242285_13780 and CLOINNGCF_964242285_16790 and CLOINNGCF_964242285_16795)

2. DACHpts
   Diacetylchitobiose [extracellular space] + Phosphoenolpyruvate [cytosol] -> Diacetylchitobiose-6-phosphate [cytosol] + Pyruvate [cytosol]
   Genes: CLOINNGCF_964242285_17635 and CLOINNGCF_964242285_17640 and CLOINNGCF_964242285_17645

3. FUCpts
   L-fuculose [extracellular space] + Phosphoenolpyruvate [cytosol] -> L-Fuculose 1-phosphate [cytosol] + Pyruvate [cytosol]

4. GLCADpts
   Alpha D-glucose [extracellular space] + Phosphoenolpyruvate [cytosol] -> Alpha-D-glucose 6 phosphate [cytosol] + Pyruvate [cytosol]
   Genes: CLOINNGCF_964242285_02865 or CLOINNGCF_964242285_06630 or CLOINNGCF_964242285_11560 or CLOINNGCF_964242285_11575 or (CLOINNGCF_964242285_02875 and CLOINNGCF_964242285_11575)

5. D-sorbitol transport via PEP:Pyr PTS
   Phosphoenolpyruvate [cytosol] + D-Sorbitol [extracellular space] -> Pyruvate [cytosol] + D-Sorbitol 6-phosphate [cytosol]
   Genes: (CLOINNGCF_964242285_10750 and CLOINNGCF_964242285_16285) or (CLOINNGCF_964242285_07680 and CLOINNGCF_964242285_07685 and CLOINNGCF_964242285_10215) or (CLOINNGCF_964242285_07675 and CLOINNGCF_964242285_07680 and CLOINNGCF_964242285_07685 and CLOINNGCF_964242285_10185)

6. TGTpts
   Phosphoenolpyruvate [cytosol] + Tagatose [extracellular space] -> Pyruvate [cytosol] + D-Tagatose 6-phosphate [cytosol]
   Genes: CLOINNGCF_964242285_15005

Genes: CLOINNGCF_964242285_06265, CLOINNGCF_964242285_18295, CLOINNGCF_964242285_05155, CLOINNGCF_964242285_06270, CLOINNGCF_964242285_06330, CLOINNGCF_964242285_06370, CLOINNGCF_964242285_13780, CLOINNGCF_964242285_16790, CLOINNGCF_964242285_16795, CLOINNGCF_964242285_17635, CLOINNGCF_964242285_17640, CLOINNGCF_964242285_17645, CLOINNGCF_964242285_02865, CLOINNGCF_964242285_06630, CLOINNGCF_964242285_11560, CLOINNGCF_964242285_11575, CLOINNGCF_964242285_02875, CLOINNGCF_964242285_10750, CLOINNGCF_964242285_16285, CLOINNGCF_964242285_07680, CLOINNGCF_964242285_07685, CLOINNGCF_964242285_10215, CLOINNGCF_964242285_07675, CLOINNGCF_964242285_10185, CLOINNGCF_964242285_15005

Subsystem: PEP-dependent transporter